Phosphatidylethanolamine Biosynthesis PE(20:3(8Z,11Z,14Z)/22:0) (SMP0087828, PW088847)

Organism: Rattus norvegicus
Category: Metabolite Pathway / Metabolic
Propagated by homology from SM

Description:
Phosphatidylethanolamines (PE) are a class of phospholipids that incorporate a phosphoric acid headgroup into a diacylglycerol backbone. They are the second most abundant phospholipid in eukaryotic cell membranes, and contrary to phosphatidylcholine, it is concentrated with phosphatidylserine in the cell membrane's inner leaflet. In the visualization, all enzymes that are dark green in colour are membrane-localized. The first pathway synthesizes phosphatidylethanolamine from ethanolamine via the Kennedy pathway. First, the cytosol-localized enzyme choline/ethanolamine kinase catalyzes the conversion of choline into phosphocholine. Second, choline-phosphate cytidylyltransferase, localized to the endoplasmic reticulum membrane, catalyzes the conversion of phosphocholine to CDP-choline. Last, choline/ethanolaminephosphotransferase catalyzes phosphatidylcholine biosynthesis from CDP-choline. It requires either magnesium or manganese ions as cofactors. Phosphatidylethanolamine is also synthesized from phosphatidylserine at the mitochondrial inner membrane by phosphatidylserine decarboxylase. Phosphatidylserine, itself, is synthesized using a base-exchange reaction with phosphatidylcholine. This reaction is catalyzed by phosphatidylserine synthase which is located in the endoplasmic reticulum membrane.

Proteins:
Phosphatidylserine decarboxylase proenzyme, mitochondrial (Pisd, D3ZAW2); Phosphatidylserine synthase 1 (Ptdss1, Q5PQL5); Ethanolamine-phosphate cytidylyltransferase (Pcyt2, O88637); Choline kinase alpha (Chka, Q01134); Cholinephosphotransferase 1 (Chpt1, Q66H21)

Metabolites:
Adenosine diphosphate; Adenosine triphosphate; CDP-Ethanolamine; Carbon dioxide; Choline; Cytidine monophosphate; Cytidine triphosphate; DG(20:3(8Z,11Z,14Z)/22:0/0:0); Ethanolamine; Hydrogen Ion; L-Serine; O-Phosphoethanolamine; PC(20:3(8Z,11Z,14Z)/22:0); PE(20:3(8Z,11Z,14Z)/22:0); PS(20:3(8Z,11Z,14Z)/22:0); Pyrophosphate

Reactions and transport:
1. PC(20:3(8Z,11Z,14Z)/22:0) + L-Serine => PS(20:3(8Z,11Z,14Z)/22:0) + Choline; catalysed by Phosphatidylserine synthase 1 (Ptdss1); EC 2.7.8.-
2. Transport: PS(20:3(8Z,11Z,14Z)/22:0) [Endoplasmic Reticulum Membrane] => PS(20:3(8Z,11Z,14Z)/22:0) [Mitochondrial Inner Membrane]
3. PS(20:3(8Z,11Z,14Z)/22:0) => Carbon dioxide + PE(20:3(8Z,11Z,14Z)/22:0); catalysed by Phosphatidylserine decarboxylase proenzyme, mitochondrial (Pisd)
4. Transport: PE(20:3(8Z,11Z,14Z)/22:0) [Endoplasmic Reticulum Membrane] => PE(20:3(8Z,11Z,14Z)/22:0) [Mitochondrial Inner Membrane]
5. Ethanolamine + Adenosine triphosphate => Adenosine diphosphate + Hydrogen Ion + O-Phosphoethanolamine; catalysed by Choline/ethanolamine kinase (Chka); EC 2.7.1.82
6. Cytidine triphosphate + O-Phosphoethanolamine => CDP-Ethanolamine + Pyrophosphate; catalysed by Ethanolamine-phosphate cytidylyltransferase (Pcyt2); EC 2.7.7.14
7. CDP-Ethanolamine + DG(20:3(8Z,11Z,14Z)/22:0/0:0) => Cytidine monophosphate + PE(20:3(8Z,11Z,14Z)/22:0); catalysed by Cholinephosphotransferase 1 (Chpt1)

Linked pathways:
Phosphatidylcholine Biosynthesis via PC(20:3(8Z,11Z,14Z)/22:0)

References:
PMID 15057822, PMID 15632090, PMID 22673903, PMID 15489334, PMID 6862014, PMID 2618245